328812.163 (emmamglass/ProbioticsAndWomensHealth): Valine, leucine and isoleucine degradation
Organism: Parabacteroides goldsteinii
16 reactions and 16 genes.
The model file names no subsystems; reactions are grouped by the subsystem or pathway that their identifiers have in BiGG, VMH, KEGG or MetaCyc, so a group may be only a fragment of its pathway.
Gene identifiers with a prefix, such as dex:HWD60_13890, appear to be sequence matches in KEGG and can belong to other species.

1. (S)-3-Hydroxyisobutyryl-CoA hydro-lyase, EC 4.2.1.17
   Methacrylyl-CoA + H2O ⇌ (S)-3-Hydroxyisobutyryl-CoA  (cytosol)
   Genes: dex:HWD60_13890

2. Unsaturated Acyl-Coa Hydratase, EC 4.2.1.17
   2-methyl-3-hydroxy-butyryl-CoA ⇌ Tiglyl-CoA + H2O  (cytosol)
   Genes: dex:HWD60_13890

3. (R)-Methylmalonyl-Coa Coa-Carbonylmutase, EC 5.4.99.2
   L-methylmalonyl-CoA ⇌ Succinyl-CoA  (cytosol)
   Genes: pdi:BDI_2302 or pdi:BDI_2303

4. Methylmalonyl-Coa Epimerase, EC 5.1.99.1
   L-methylmalonyl-CoA ⇌ D-methylmalonyl-CoA  (cytosol)
   Genes: pdi:BDI_0164

5. Propionyl-Coa Carboxylase, EC 6.4.1.3
   ATP + Propionyl-CoA + H2CO3 → ADP + Phosphate + H+ + D-methylmalonyl-CoA  (cytosol)
   Genes: pdi:BDI_0075 or parc:CI960_00175 or prd:F7984_13090 or alo:CRK55955 or dhk:BO996_17065 or amd:AMED_7921

6. 3-Hydroxy-2-methylpropanoate:NAD+ oxidoreductase, EC 1.1.1.31, 1.1.1.35
   (2R)-3-hydroxy-2-methylpropanoate + NAD ⇌ (2S)-2-methyl-3-oxopropanoate + NADH + H+  (cytosol)
   Genes: agg:C1N71_08175

7. Valine Transaminase, EC 2.6.1.42, 2.6.1.6
   L-Valine + 2-Oxoglutarate ⇌ L-Glutamate + 3-Methyl-2-oxobutanoate  (cytosol)
   Genes: pdi:BDI_1775

8. Isoleucine Transaminase, EC 2.6.1.42
   L-Isoleucine + 2-Oxoglutarate ⇌ L-Glutamate + 3MOP  (cytosol)
   Genes: pdi:BDI_1775

9. BRANCHED-CHAINAMINOTRANSFERLEU-RXN, EC 2.6.1.42, 2.6.1.6, 2.6.1.67
   L-Leucine + 2-Oxoglutarate ⇌ 4MOP + L-Glutamate  (cytosol)
   Genes: pdi:BDI_1775

10. 3-methyl-2-oxobutanoate dehydrogenase, 4-Methyl-2-oxopentanoate transforming, EC 1.2.4.4
   TPP + H+ + 4MOP ⇌ 3-Methyl-1-hydroxybutyl-TPP + CO2  (cytosol)
   Genes: pdi:BDI_0687 or sta:STHERM_c19760

11. 3-methyl-2-oxobutanoate dehydrogenase, 3-Methyl-2-oxopentanoate transforming, EC 1.2.4.4
   TPP + H+ + 3MOP ⇌ 2-Methyl-1-hydroxybutyl-TPP + CO2  (cytosol)
   Genes: pdi:BDI_0687 or sta:STHERM_c19760

12. 3-methyl-2-oxobutanoate dehydrogenase, EC 1.2.4.4
   TPP + H+ + 3-Methyl-2-oxobutanoate ⇌ CO2 + 2-Methyl-1-hydroxypropyl-TPP  (cytosol)
   Genes: pdi:BDI_0687 or sta:STHERM_c19760

13. 3-methyl-2-oxobutanoate dehydrogenase, 2-Methyl-1-hydroxypropyl-ThPP transforming, EC 1.2.4.4
   2-Methyl-1-hydroxypropyl-TPP + Lipoamide ⇌ TPP + S-(2-Methylpropionyl)-dihydrolipoamide  (cytosol)
   Genes: pdi:BDI_0687 or sta:STHERM_c19760

14. Isovaleryl-Coa Dehydrogenase, EC 1.3.8.4, 1.3.99.10, 1.3.99.3
   Isovaleryl-CoA + FAD ⇌ FADH2 + Dimethylacryloyl-CoA  (cytosol)
   Genes: lbj:LBJ_1648

15. Enoyl-Coa Hydratase, 3-Hydroxyisovaleryl-Coa Forming, EC 4.2.1.17
   Dimethylacryloyl-CoA + H2O ⇌ 3-Hydroxyisovaleryl-CoA  (cytosol)
   Genes: dex:HWD60_13890

16. Beta-Methylcrotonyl-Coa Carboxylase, EC 6.4.1.4
   ATP + H2CO3 + Dimethylacryloyl-CoA → 3-Methylglutaconyl-CoA + ADP + Phosphate + H+  (cytosol)
   Genes: nso:NIASO_10100